thiazole biosynthesis II (aerobic bacteria) in Clostridium sp. HGF2
Subsystem of Generated by homology with MetaCyc database (JunGeng/Microbiota-D3), a genome-scale metabolic model of Clostridium sp. HGF2. It holds 3 reactions and 5 genes.

1. 1-deoxy-D-xylulose-5-phosphate synthase;1-deoxy-D-xylulose 5-phosphate synthase;1-deoxyxylulose-5-phosphate synthase, EC 2.2.1.7
   D-glyceraldehyde 3-phosphate + H+ + pyruvate => CO2 + 1-deoxy-D-xylulose 5-phosphate  (system)
   Genes: WP_002606976.1 or WP_002608226.1 or WP_008816996.1 or WP_008817241.1
   Rhea 12606; KEGG R05636

2. cysteine desulfurase;L-cysteine:[protein cysteine] sulfurtransferase
   L-cysteine + -Cys- => L-alanine + C15812  (system)
   Genes: WP_008817343.1
   Rhea 17458; KEGG R07460

3. cysteine desulfurtrase
   Adenylated-ThiS-Proteins + A(H2) + C15812 => AMP + an oxidized electron carrier + -Cys- + 2 H+ + C-terminal Gly-NH-CH(2)-C(O)SH residue  (system)
   Genes: WP_008817343.1